One subsystem of SRR9206443.asm1 (Gibbons-Lab/2021_microbiome_course_data), a genome-scale metabolic model of an organism or community that the file does not name: 6 reactions and 4 genes.
The model file names no subsystems; reactions are grouped by the subsystem or pathway that their identifiers have in BiGG, VMH, KEGG or MetaCyc, so a group may be only a fragment of its pathway.

- 4-aminobenzoate-glutamate + H2O + H+ <=> 4-Aminobenzoate + D-Glutamate in the cytosol. DACL, no gene assigned.
- 2 Amino 4 hydroxy 6 hydroxymethyl 7 8 dihydropteridine + 4-Aminobenzoate => Dihydropteroate + H2O in the cytosol. Dihydropteroate synthase, encoded by k141_69_12.
- Folate + H+ + NADH => 7,8-Dihydrofolate + NAD+ in the cytosol. Dihydrofolate:NAD+ oxidoreductase (EC 1.5.1.3), encoded by k141_180_58.
- Dihydroneopterin => 2 Amino 4 hydroxy 6 hydroxymethyl 7 8 dihydropteridine + Glycolaldehyde in the cytosol. Dihydroneopterin aldolase, encoded by k141_127_12 or k141_83_9.
- Folate + 2 H+ + 2 NADH => 2 NAD+ + 5,6,7,8-Tetrahydrofolate in the cytosol. 5,6,7,8-Tetrahydrofolate:NAD+ oxidoreductase (EC 1.5.1.3), encoded by k141_180_58.
- Folate + 2 H+ + 2 NADPH => 2 NADP+ + 5,6,7,8-Tetrahydrofolate in the cytosol. 5,6,7,8-Tetrahydrofolate:NADP+ oxidoreductase (EC 1.5.1.3), encoded by k141_180_58.

Genes: k141_180_58, k141_127_12, k141_83_9, k141_69_12

Subsystem: Folate biosynthesis